filtered-Reactions.tbl (DriesClose/Validation-PaRMMoSaHN): glyoxylate assimilation
Organism: an organism or community that the file does not name
4 reactions and 4 genes.

1. carbonate hydro-lyase (carbon-dioxide-forming) (rxn00102_c0), EC 4.2.1.1
   H+ + H2CO3 <=> H2O + CO2  (cytosol)

2. Acetyl-CoA carbon-dioxide ligase (rxn05321_c0), EC 2.1.3.15
   Acetyl-CoA + carboxybiotin => Malonyl-CoA + BIOT  (cytosol)
   Genes: KDHFCO_09220 and KDHFCO_09225

3. biotin-carboxyl-carrier-protein:carbon-dioxide ligase (ADP-forming) (rxn06672_c0), EC 6.3.4.14
   ATP + H2CO3 + Holo-[carboxylase] => Phosphate + H+ + ADP + Carboxybiotin-carboxyl-carrier protein  (cytosol)
   Genes: KDHFCO_03370 or KDHFCO_09230

4. Acetyl-CoA:carbon-dioxide ligase (ADP-forming) (rxn06673_c0), EC 2.1.3.15
   Acetyl-CoA + Carboxybiotin-carboxyl-carrier protein => Malonyl-CoA + Holo-[carboxylase]  (cytosol)
   Genes: KDHFCO_09220 and KDHFCO_09225